Pathway: Fatty acid metabolism - Duncaniella sp. C9
KEGG pathway duq01212
Organism: Duncaniella sp. C9 (Prokaryotes > Bacteria > Bacteroidota > Duncaniella)
Genes are placed on KEGG's reference pathway by orthology. The organism may not use every step.
Only part of this genome's gene assignments is listed here.
Class: Pathway map

Fatty acid biosynthesis, elongation (module M00083, complete in this genome)
(1) Acetyl-[acyl-carrier protein] + Malonyl-[acyl-carrier protein] => Acetoacetyl-[acp]. Acetyl-[acyl-carrier protein] + Malonyl-[acyl-carrier protein] <=> Acetoacetyl-[acp] + CO2 + Acyl-carrier protein (R04355, EC 2.3.1.179). Catalysed by 3-oxoacyl-[acyl-carrier-protein] synthase II: fabF (E7745_00830).
(2) Acetoacetyl-[acp] => (3R)-3-Hydroxybutanoyl-[acyl-carrier protein]. (3R)-3-Hydroxybutanoyl-[acyl-carrier protein] + NADP+ <=> Acetoacetyl-[acp] + NADPH + H+ (R04533, EC 1.1.1.100). Catalysed by 3-oxoacyl-[acyl-carrier protein] reductase: fabG (E7745_10305).
(3) (3R)-3-Hydroxybutanoyl-[acyl-carrier protein] => But-2-enoyl-[acyl-carrier protein]. Reaction R04428.
(4) But-2-enoyl-[acyl-carrier protein] => Butyryl-[acp]. Reaction R04429 or R04430.
(5) Butyryl-[acp] + Malonyl-[acyl-carrier protein] => 3-Oxohexanoyl-[acp]. Butyryl-[acp] + Malonyl-[acyl-carrier protein] <=> 3-Oxohexanoyl-[acp] + CO2 + Acyl-carrier protein (R04952, EC 2.3.1.179). Catalysed by 3-oxoacyl-[acyl-carrier-protein] synthase II: fabF.
(6) 3-Oxohexanoyl-[acp] => (3R)-3-Hydroxyhexanoyl-[acyl-carrier protein]. (3R)-3-Hydroxyhexanoyl-[acyl-carrier protein] + NADP+ <=> 3-Oxohexanoyl-[acp] + NADPH + H+ (R04953, EC 1.1.1.100). Catalysed by 3-oxoacyl-[acyl-carrier protein] reductase: fabG.
(7) (3R)-3-Hydroxyhexanoyl-[acyl-carrier protein] => trans-Hex-2-enoyl-[acp]. Reaction R04954.
(8) trans-Hex-2-enoyl-[acp] => Hexanoyl-[acp]. Reaction R04955 or R04956.
(9) Hexanoyl-[acp] + Malonyl-[acyl-carrier protein] => 3-Oxooctanoyl-[acp]. Hexanoyl-[acp] + Malonyl-[acyl-carrier protein] <=> 3-Oxooctanoyl-[acp] + CO2 + Acyl-carrier protein (R04957, EC 2.3.1.179). Catalysed by 3-oxoacyl-[acyl-carrier-protein] synthase II: fabF.
(10) 3-Oxooctanoyl-[acp] => (3R)-3-Hydroxyoctanoyl-[acyl-carrier protein]. (3R)-3-Hydroxyoctanoyl-[acyl-carrier protein] + NADP+ <=> 3-Oxooctanoyl-[acp] + NADPH + H+ (R04536, EC 1.1.1.100). Catalysed by 3-oxoacyl-[acyl-carrier protein] reductase: fabG.
(11) (3R)-3-Hydroxyoctanoyl-[acyl-carrier protein] => trans-Oct-2-enoyl-[acp]. Reaction R04537.
(12) trans-Oct-2-enoyl-[acp] => Octanoyl-[acp]. Reaction R04958 or R04959.
(13) Octanoyl-[acp] + Malonyl-[acyl-carrier protein] => 3-Oxodecanoyl-[acp]. Octanoyl-[acp] + Malonyl-[acyl-carrier protein] <=> 3-Oxodecanoyl-[acp] + CO2 + Acyl-carrier protein (R04960, EC 2.3.1.179). Catalysed by 3-oxoacyl-[acyl-carrier-protein] synthase II: fabF.
(14) 3-Oxodecanoyl-[acp] => (3R)-3-Hydroxydecanoyl-[acyl-carrier protein]. (3R)-3-Hydroxydecanoyl-[acyl-carrier protein] + NADP+ <=> 3-Oxodecanoyl-[acp] + NADPH (R04534, EC 1.1.1.100). Catalysed by 3-oxoacyl-[acyl-carrier protein] reductase: fabG.
(15) (3R)-3-Hydroxydecanoyl-[acyl-carrier protein] => trans-Dec-2-enoyl-[acp]. Reaction R04535.
(16) trans-Dec-2-enoyl-[acp] => Decanoyl-[acp]. Reaction R04961 or R04962.
(17) Decanoyl-[acp] + Malonyl-[acyl-carrier protein] => 3-Oxododecanoyl-[acp]. Decanoyl-[acp] + Malonyl-[acyl-carrier protein] <=> 3-Oxododecanoyl-[acp] + CO2 + Acyl-carrier protein (R04963, EC 2.3.1.179). Catalysed by 3-oxoacyl-[acyl-carrier-protein] synthase II: fabF.
(18) 3-Oxododecanoyl-[acp] => (3R)-3-Hydroxydodecanoyl-[acyl-carrier protein]. (3R)-3-Hydroxydodecanoyl-[acyl-carrier protein] + NADP+ <=> 3-Oxododecanoyl-[acp] + NADPH + H+ (R04964, EC 1.1.1.100). Catalysed by 3-oxoacyl-[acyl-carrier protein] reductase: fabG.
(19) (3R)-3-Hydroxydodecanoyl-[acyl-carrier protein] => trans-Dodec-2-enoyl-[acp]. Reaction R04965.
(20) trans-Dodec-2-enoyl-[acp] => Dodecanoyl-[acyl-carrier protein]. Reaction R04724 or R04725.
(21) Dodecanoyl-[acyl-carrier protein] + Malonyl-[acyl-carrier protein] => 3-Oxotetradecanoyl-[acp]. Dodecanoyl-[acyl-carrier protein] + Malonyl-[acyl-carrier protein] <=> 3-Oxotetradecanoyl-[acp] + CO2 + Acyl-carrier protein (R04726, EC 2.3.1.179). Catalysed by 3-oxoacyl-[acyl-carrier-protein] synthase II: fabF.
(22) 3-Oxotetradecanoyl-[acp] => (3R)-3-Hydroxytetradecanoyl-[acyl-carrier protein]. (3R)-3-Hydroxytetradecanoyl-[acyl-carrier protein] + NADP+ <=> 3-Oxotetradecanoyl-[acp] + NADPH + H+ (R04566, EC 1.1.1.100). Catalysed by 3-oxoacyl-[acyl-carrier protein] reductase: fabG.
(23) (3R)-3-Hydroxytetradecanoyl-[acyl-carrier protein] => trans-Tetradec-2-enoyl-[acp]. Reaction R04568.
(24) trans-Tetradec-2-enoyl-[acp] => Tetradecanoyl-[acp]. Reaction R04966 or R04967.
(25) Tetradecanoyl-[acp] + Malonyl-[acyl-carrier protein] => 3-Oxohexadecanoyl-[acp]. Tetradecanoyl-[acp] + Malonyl-[acyl-carrier protein] <=> 3-Oxohexadecanoyl-[acp] + CO2 + Acyl-carrier protein (R04968, EC 2.3.1.179). Catalysed by 3-oxoacyl-[acyl-carrier-protein] synthase II: fabF.
(26) 3-Oxohexadecanoyl-[acp] => (3R)-3-Hydroxypalmitoyl-[acyl-carrier protein]. (3R)-3-Hydroxypalmitoyl-[acyl-carrier protein] + NADP+ <=> 3-Oxohexadecanoyl-[acp] + NADPH + H+ (R04543, EC 1.1.1.100). Catalysed by 3-oxoacyl-[acyl-carrier protein] reductase: fabG.
(27) (3R)-3-Hydroxypalmitoyl-[acyl-carrier protein] => trans-Hexadec-2-enoyl-[acp]. Reaction R04544.
(28) trans-Hexadec-2-enoyl-[acp] => Hexadecanoyl-[acp]. Reaction R04969 or R04970.

Further reactions
Malonyl-CoA => Malonyl-[acyl-carrier protein]. Malonyl-CoA + Acyl-carrier protein <=> CoA + Malonyl-[acyl-carrier protein] (R01626, EC 2.3.1.39). Catalysed by [acyl-carrier-protein] S-malonyltransferase: fabD (E7745_13220).
Hexadecanoyl-[acp] => 3-Oxostearoyl-[acp]. Hexadecanoyl-[acp] + Malonyl-[acyl-carrier protein] <=> 3-Oxostearoyl-[acp] + Acyl-carrier protein + CO2 (R07762, EC 2.3.1.179). Catalysed by 3-oxoacyl-[acyl-carrier-protein] synthase II: fabF.
3-Oxostearoyl-[acp] => (3R)-3-Hydroxyoctadecanoyl-[acyl-carrier protein]. 3-Oxostearoyl-[acp] + NADPH + H+ <=> (3R)-3-Hydroxyoctadecanoyl-[acyl-carrier protein] + NADP+ (R07763, EC 1.1.1.100). Catalysed by 3-oxoacyl-[acyl-carrier protein] reductase: fabG.

Modules complete in this genome
Fatty acid biosynthesis, elongation (M00083)
